1353.8 (emmamglass/PATHGENN): Ubiquinone and other terpenoid-quinone biosynthesis
Organism: Enterococcus gallinarum
23 reactions and 25 genes.
The model file names no subsystems; reactions are grouped by the subsystem or pathway that their identifiers have in BiGG, VMH, KEGG or MetaCyc, so a group may be only a fragment of its pathway.
Identifiers like ega:AL523_15785 are KEGG genes, often of other species, which seem to stand in for this genome's matching genes.

- S-Adenosyl-L-methionine + 2-Polyprenyl-6-methoxy-1,4-benzoquinone <=> 2-Polyprenyl-3-methyl-6-methoxy-1,4-benzoquinone + S-Adenosyl-homocysteine + H+ in the cytosol. R08774 (EC 2.1.1.201), encoded by ega:AL523_15785 or tra:Trad_1207 or efc:EFAU004_02307.
- 2dmmq7 + S-Adenosyl-L-methionine <=> mql7 + S-Adenosyl-homocysteine + H+ in the cytosol. S-Adenosyl-L-Methione:Demethylmenaquinone Methyltransferase (EC 2.1.1.163), encoded by ega:AL523_15785 or tra:Trad_1207 or efc:EFAU004_02307.
- Demethylmenaquinol + S-Adenosyl-L-methionine <=> Menaquinol + S-Adenosyl-homocysteine + H+ in the cytosol. S-adenosyl-L-methione:demethylmenaquinol methyltransferase (EC 2.1.1.163), encoded by ega:AL523_15785 or tra:Trad_1207 or efc:EFAU004_02307.
- 2-Octaprenyl-3-methyl-5-hydroxy-6-methoxy-1,4-benzoquinone + S-Adenosyl-L-methionine <=> Ubiquinone-8 + S-Adenosyl-homocysteine + 3 H+ in the cytosol. R05614 (EC 2.1.1.64), encoded by dol:Dole_3189 or dmd:dcmb_650.
- 2-Octaprenyl-6-hydroxyphenol + S-Adenosyl-L-methionine <=> 2-Octaprenyl-6-methoxyphenol + S-Adenosyl-homocysteine + H+ in the cytosol. S-Adenosyl-L-Methionine:3-(All-Trans-Octaprenyl)Benzene-1,2-Diol 2-O-Methyltransferase (EC 2.1.1.222), encoded by dol:Dole_3189 or dmd:dcmb_650.
- 3-Polyprenylcatechol + S-Adenosyl-L-methionine <=> 2-Polyprenyl-6-methoxyphenol + S-Adenosyl-homocysteine + H+ in the cytosol. S-Adenosyl-L-Methionine:3-Polyprenylcatechol 1-O-Methyltransferase; (EC 2.1.1.-, 2.1.1.222), encoded by dol:Dole_3189 or dmd:dcmb_650.
- 2-Polyprenyl-3-methyl-5-hydroxy-6-methoxy-1,4-benzoquinone + S-Adenosyl-L-methionine <=> S-Adenosyl-homocysteine + Q in the cytosol. R08781 (EC 2.1.1.114, 2.1.1.64), encoded by dol:Dole_3189 or dmd:dcmb_650.
- NADH + H+ + mql7 <=> NAD + Menaquinol in the cytosol. Nadh:Menaquinone Oxidoreductase (EC 1.6.5.2), encoded by csb:CLSA_c33590 or fbe:FF125_02600 or ega:AL523_13990 or hau:Haur_0404.
- 2-Octaprenyl-6-methoxy-1,4-benzoquinone + S-Adenosyl-L-methionine => 2-Octaprenyl-3-methyl-6-methoxy-1,4-benzoquinone + S-Adenosyl-homocysteine + H+ in the cytosol. rxn03397_c (EC 2.1.1.201), encoded by ega:AL523_15785 or tra:Trad_1207 or efc:EFAU004_02307.
- L-Tyrosine + 2-Oxoglutarate <=> p-hydroxyphenylpyruvate + L-Glutamate in the cytosol. Tyrosine Transaminase (EC 2.6.1.1, 2.6.1.5, 2.6.1.57), encoded by ega:AL523_08705 or cku:UL82_00420 or pfu:PF0522 or mdv:C5Q96_00430.
- O2 + p-hydroxyphenylpyruvate => Homogentisate + CO2 in the cytosol. 4-Hydroxyphenylpyruvate-Dioxygenase-Rxn.E (EC 1.13.11.27), encoded by eta:ETA_15010.
- 2,3-Dimethyl-5-phytylquinol => gamma-Tocopherol in the cytosol. R07502 (EC 5.5.1.24), encoded by ega:AL523_09215.
- 2-Methyl-6-phytylquinol => delta-Tocopherol in the cytosol. R07503, encoded by ega:AL523_09215.
- 4-Hydroxybenzoyl-CoA + H2O => 4-Hydroxybenzoate + CoA + H+ in the cytosol. 4-Hydroxybenzoyl-CoA hydrolase (EC 3.1.2.23), encoded by agl:PYTT_2552.
- Chorismate <=> Isochorismate in the cytosol. Menf (EC 5.4.4.2, 5.4.99.6), encoded by ega:AL523_00645.
- 2-Oxoglutarate + H+ + Isochorismate => CO2 + 2-Succinyl-5-enolpyruvyl-6-hydroxy-3-cyclohexene-1-carboxylate in the cytosol. Sephchc Synthase (EC 2.2.1.9), encoded by ega:AL523_00640.
- 2-Succinyl-5-enolpyruvyl-6-hydroxy-3-cyclohexene-1-carboxylate => SHCHC + Pyruvate in the cytosol. 5-Enolpyruvoyl-6-Hydroxy-2-Succinylcyclohex-3-Ene-1-Carboxylate Pyruvate-Lyase [(1R,6R)-6-Hydroxy-2-Succinylcyclohexa-2,4-Diene-1-Carboxylate-Forming] (EC 4.2.99.20), encoded by ega:AL523_00635.
- SHCHC => H2O + Succinylbenzoate in the cytosol. (1R,6R)-6-hydroxy-2-succinylcyclohexa-2,4-diene-1-carboxylate hydrolyase (2-succinylbenzoate-forming) (EC 4.2.1.113), encoded by ega:AL523_00630.
- Succinylbenzoate + ATP + CoA => Succinylbenzoyl-CoA + PPi + AMP + H+ in the cytosol. O-Succinylbenzoate:CoA ligase (AMP-forming) (EC 6.2.1.26), encoded by ega:AL523_00650.
- H+ + Succinylbenzoyl-CoA <=> H2O + 1,4-Dihydroxy-2-naphthoyl-CoA in the cytosol. Naphthoate Synthase (EC 4.1.3.36), encoded by ega:AL523_00655.
- 1,4-Dihydroxy-2-naphthoyl-CoA + H2O => CoA + H+ + 1-4-Dihydroxy-2-naphthoate in the cytosol. 1,4-dihydroxy-2-naphthoyl-CoA hydrolase (EC 3.1.2.28), encoded by ega:AL523_00660.
- 1-4-Dihydroxy-2-naphthoate + Phytyl diphosphate => Demethylphylloquinone + CO2 + PPi + 2 H+ in the cytosol. rxn04673 (EC 2.5.1.-), encoded by ega:AL523_05450 or ega:AL523_04580.
- Demethylphylloquinone + S-Adenosyl-L-methionine => Vitamin K1 + S-Adenosyl-homocysteine + H+ in the cytosol. rxn04674 (EC 2.1.1.163), encoded by ega:AL523_15785 or tra:Trad_1207 or efc:EFAU004_02307.

Genes: ega:AL523_15785, tra:Trad_1207, efc:EFAU004_02307, csb:CLSA_c33590, fbe:FF125_02600, ega:AL523_13990, hau:Haur_0404, ega:AL523_00650, ega:AL523_08705, cku:UL82_00420, pfu:PF0522, mdv:C5Q96_00430, ega:AL523_05450, ega:AL523_04580, ega:AL523_09215, agl:PYTT_2552, ega:AL523_00660, ega:AL523_00635, eta:ETA_15010, ega:AL523_00645, dol:Dole_3189, dmd:dcmb_650, ega:AL523_00640, ega:AL523_00630, ega:AL523_00655